One subsystem of SRR9206137.asm1 (Gibbons-Lab/2021_microbiome_course_data), a genome-scale metabolic model of an organism or community that the file does not name: 4 reactions and 3 genes.
The model file names no subsystems; reactions are grouped by the subsystem or pathway that their identifiers have in BiGG, VMH, KEGG or MetaCyc, so a group may be only a fragment of its pathway.

1. Cadmium  Cd2  transport out via proton antiport  cytosolexternal
   Cadmium [cytosol] + H+ [periplasm] => Cadmium [extracellular space] + H+ [cytosol]
   Genes: k141_26_23 and k141_26_24 and k141_42_20

2. Cadmium  Cd2  transport out via proton antiport  periplasmexternal
   Cadmium [periplasm] + H+ [periplasm] => Cadmium [extracellular space] + H+ [cytosol]
   Genes: k141_26_23 and k141_26_24 and k141_42_20

3. Zinc  Zn2  transport out via proton antiport  cytosolexternal
   H+ [periplasm] + Zinc [cytosol] => H+ [cytosol] + Zinc [extracellular space]
   Genes: k141_26_23 and k141_26_24 and k141_42_20

4. Zinc  Zn2  transport out via proton antiport  periplasmexternal
   H+ [periplasm] + Zinc [periplasm] => H+ [cytosol] + Zinc [extracellular space]
   Genes: k141_26_23 and k141_26_24 and k141_42_20

Subsystem: Heavy Metal Tolerance